Pinene, camphor and geraniol degradation - Escherichia coli P12b
KEGG pathway elp00907
Organism: Escherichia coli P12b (Prokaryotes > Bacteria > Enterobacteria > Escherichia)
Genes are placed on KEGG's reference pathway by orthology. The organism may not use every step.
Class: Metabolism > Metabolism of terpenoids and polyketides

[Reactions]
  Geraniol => Geranial. Geraniol + NADP+ <=> Geranial + NADPH + H+ (R03581, EC 1.1.1.183). Catalysed by alcohol/geraniol dehydrogenase (NADP+): yjgB (P12B_c4376).
  7-Methyl-3-oxo-6-octenoyl-CoA => 5-Methylhex-4-enoyl-CoA. 7-Methyl-3-oxo-6-octenoyl-CoA + CoA <=> 5-Methylhex-4-enoyl-CoA + Acetyl-CoA (R08091, EC 2.3.1.16). Catalysed by acetyl-CoA acyltransferase: yfcY (P12B_c2435), fadA (P12B_c3967).
  (2E)-5-Methylhexa-2,4-dienoyl-CoA => 3-Hydroxy-5-methylhex-4-enoyl-CoA. (2E)-5-Methylhexa-2,4-dienoyl-CoA + H2O <=> 3-Hydroxy-5-methylhex-4-enoyl-CoA (R08093, EC 4.2.1.17). Catalysed by enoyl-CoA hydratase: paaF (P12B_c1733); 3-hydroxyacyl-CoA dehydrogenase / enoyl-CoA hydratase / 3-hydroxybutyryl-CoA epimerase: fadJ (P12B_c2434); 3-hydroxyacyl-CoA dehydrogenase / enoyl-CoA hydratase / 3-hydroxybutyryl-CoA epimerase / enoyl-CoA isomerase: fadB (P12B_c3968).
  3-Hydroxy-5-methylhex-4-enoyl-CoA => 5-Methyl-3-oxo-4-hexenoyl-CoA. 3-Hydroxy-5-methylhex-4-enoyl-CoA + NAD+ <=> 5-Methyl-3-oxo-4-hexenoyl-CoA + NADH + H+ (R08094, EC 1.1.1.35). Catalysed by 3-hydroxyacyl-CoA dehydrogenase / enoyl-CoA hydratase / 3-hydroxybutyryl-CoA epimerase: fadJ; 3-hydroxyacyl-CoA dehydrogenase / enoyl-CoA hydratase / 3-hydroxybutyryl-CoA epimerase / enoyl-CoA isomerase: fadB.
  5-Methyl-3-oxo-4-hexenoyl-CoA => 3-Methylcrotonyl-CoA. 5-Methyl-3-oxo-4-hexenoyl-CoA + CoA <=> 3-Methylcrotonyl-CoA + Acetyl-CoA (R08095, EC 2.3.1.16). Catalysed by acetyl-CoA acyltransferase: yfcY, fadA.
  cis-2-Methyl-5-isopropylhexa-2,5-dienoyl-CoA => 3-Hydroxy-2,6-dimethyl-5-methylene-heptanoyl-CoA. cis-2-Methyl-5-isopropylhexa-2,5-dienoyl-CoA + H2O <=> 3-Hydroxy-2,6-dimethyl-5-methylene-heptanoyl-CoA (R06411, EC 4.2.1.17). Catalysed by enoyl-CoA hydratase: paaF; 3-hydroxyacyl-CoA dehydrogenase / enoyl-CoA hydratase / 3-hydroxybutyryl-CoA epimerase: fadJ; 3-hydroxyacyl-CoA dehydrogenase / enoyl-CoA hydratase / 3-hydroxybutyryl-CoA epimerase / enoyl-CoA isomerase: fadB.
  trans-2-Methyl-5-isopropylhexa-2,5-dienoyl-CoA => 3-Hydroxy-2,6-dimethyl-5-methylene-heptanoyl-CoA. trans-2-Methyl-5-isopropylhexa-2,5-dienoyl-CoA + H2O <=> 3-Hydroxy-2,6-dimethyl-5-methylene-heptanoyl-CoA (R06412, EC 4.2.1.17). Catalysed by enoyl-CoA hydratase: paaF; 3-hydroxyacyl-CoA dehydrogenase / enoyl-CoA hydratase / 3-hydroxybutyryl-CoA epimerase: fadJ; 3-hydroxyacyl-CoA dehydrogenase / enoyl-CoA hydratase / 3-hydroxybutyryl-CoA epimerase / enoyl-CoA isomerase: fadB.
  Nerol => cis-Citral. Nerol + NADP+ <=> cis-Citral + NADPH + H+ (R08083, EC 1.1.1.183). Catalysed by alcohol/geraniol dehydrogenase (NADP+): yjgB.
